One subsystem of SRR9205536.asm1 (Gibbons-Lab/2021_microbiome_course_data), a genome-scale metabolic model of an organism or community that the file does not name: 4 reactions and 3 genes.
The model file names no subsystems; reactions are grouped by the subsystem or pathway that their identifiers have in BiGG, VMH, KEGG or MetaCyc, so a group may be only a fragment of its pathway.

1. CT6PT
   CTP + D-Tagatose 6-phosphate → CDP + H+ + D-Tagatose 1,6-biphosphate  (cytosol)
   Genes: k141_5_118

2. Aldose 1-epimerase (galactose), EC 5.1.3.3
   Beta D-Galactose → D-Galactose  (cytosol)
   Genes: k141_42_22

3. Raffinose galactohydrolase, EC 3.2.1.22
   H2O + Raffinose → D-Galactose + Sucrose  (cytosol)
   Genes: k141_19_6

4. UT6PT
   D-Tagatose 6-phosphate + UTP → H+ + D-Tagatose 1,6-biphosphate + UDP  (cytosol)
   Genes: k141_5_118

Genes: k141_5_118, k141_42_22, k141_19_6

Subsystem: Galactose metabolism